A KEGG organism pathway
Organism: Klebsiella pneumoniae 30660/NJST258_1 (Prokaryotes > Bacteria > Enterobacteria > Klebsiella)
Projected from a reference pathway through KEGG orthologs, so not all of it need apply to this organism.

## Reaction sequence 1
Step 1: D-Glyceraldehyde 3-phosphate + Pyruvate <=> 1-Deoxy-D-xylulose 5-phosphate. Pyruvate + D-Glyceraldehyde 3-phosphate <=> 1-Deoxy-D-xylulose 5-phosphate + CO2 (R05636, EC 2.2.1.7). Catalysed by 1-deoxy-D-xylulose-5-phosphate synthase: KPNJ1_04322.
Step 2: 1-Deoxy-D-xylulose 5-phosphate => 2-C-Methyl-D-erythritol 4-phosphate. 2-C-Methyl-D-erythritol 4-phosphate + NADP+ <=> 1-Deoxy-D-xylulose 5-phosphate + NADPH + H+ (R05688, EC 1.1.1.267). Catalysed by 1-deoxy-D-xylulose-5-phosphate reductoisomerase: KPNJ1_04534.
Step 3: 2-C-Methyl-D-erythritol 4-phosphate => 4-(Cytidine 5'-diphospho)-2-C-methyl-D-erythritol. 2-C-Methyl-D-erythritol 4-phosphate + CTP <=> 4-(Cytidine 5'-diphospho)-2-C-methyl-D-erythritol + Diphosphate (R05633, EC 2.7.7.60). Catalysed by 2-C-methyl-D-erythritol 4-phosphate cytidylyltransferase: KPNJ1_01133.
Step 4: 4-(Cytidine 5'-diphospho)-2-C-methyl-D-erythritol => 2-Phospho-4-(cytidine 5'-diphospho)-2-C-methyl-D-erythritol. 4-(Cytidine 5'-diphospho)-2-C-methyl-D-erythritol + ATP <=> 2-Phospho-4-(cytidine 5'-diphospho)-2-C-methyl-D-erythritol + ADP (R05634, EC 2.7.1.148). Catalysed by 4-diphosphocytidyl-2-C-methyl-D-erythritol kinase: KPNJ1_02207.
Step 5: 2-Phospho-4-(cytidine 5'-diphospho)-2-C-methyl-D-erythritol => 2-C-Methyl-D-erythritol 2,4-cyclodiphosphate. 2-Phospho-4-(cytidine 5'-diphospho)-2-C-methyl-D-erythritol <=> 2-C-Methyl-D-erythritol 2,4-cyclodiphosphate + CMP (R05637, EC 4.6.1.12). Catalysed by 2-C-methyl-D-erythritol 2,4-cyclodiphosphate synthase: KPNJ1_01134.
Step 6: 2-C-Methyl-D-erythritol 2,4-cyclodiphosphate => 1-Hydroxy-2-methyl-2-butenyl 4-diphosphate. 2-C-Methyl-D-erythritol 2,4-cyclodiphosphate + 2 Reduced ferredoxin <=> 1-Hydroxy-2-methyl-2-butenyl 4-diphosphate + H2O + 2 Oxidized ferredoxin (R08689, EC 1.17.7.1). Catalysed by (E)-4-hydroxy-3-methylbut-2-enyl-diphosphate synthase: KPNJ1_01437. Alternatively: 1-Hydroxy-2-methyl-2-butenyl 4-diphosphate + H2O + Oxidized flavodoxin <=> 2-C-Methyl-D-erythritol 2,4-cyclodiphosphate + Reduced flavodoxin (R10859, EC 1.17.7.3). Catalysed by (E)-4-hydroxy-3-methylbut-2-enyl-diphosphate synthase: KPNJ1_01437.
Step 7: 1-Hydroxy-2-methyl-2-butenyl 4-diphosphate => Isopentenyl diphosphate. 1-Hydroxy-2-methyl-2-butenyl 4-diphosphate + 2 Reduced ferredoxin + 2 H+ <=> Isopentenyl diphosphate + 2 Oxidized ferredoxin + H2O (R05884, EC 1.17.7.4). Catalysed by 4-hydroxy-3-methylbut-2-en-1-yl diphosphate reductase: KPNJ1_04721.
Step 8: Isopentenyl diphosphate <=> Dimethylallyl diphosphate (R01123, EC 5.3.3.2). Catalysed by isopentenyl-diphosphate Delta-isomerase: KPNJ1_00917.

## Reaction sequence 2 (genes listed for only part of it)
Step 1: Dimethylallyl diphosphate + Isopentenyl diphosphate => Geranyl diphosphate. Dimethylallyl diphosphate + Isopentenyl diphosphate <=> Diphosphate + Geranyl diphosphate (R01658, EC 2.5.1.1). Catalysed by farnesyl diphosphate synthase: KPNJ1_04321.
Step 2: Geranyl diphosphate + Isopentenyl diphosphate => trans,trans-Farnesyl diphosphate. Geranyl diphosphate + Isopentenyl diphosphate <=> Diphosphate + trans,trans-Farnesyl diphosphate (R02003, EC 2.5.1.10). Catalysed by farnesyl diphosphate synthase: KPNJ1_04321.
Step 3: trans,trans-Farnesyl diphosphate + Isopentenyl diphosphate => Geranylgeranyl diphosphate. Reaction R02061. No gene is listed for this step.

## Further reactions
  Acetyl-CoA <=> Acetoacetyl-CoA. 2 Acetyl-CoA <=> CoA + Acetoacetyl-CoA (R00238, EC 2.3.1.9). Catalysed by acetyl-CoA C-acetyltransferase: KPNJ1_00974, KPNJ1_02415, KPNJ1_02792.
  trans-Anhydromevalonate 5-phosphate => Isopentenyl phosphate. trans-Anhydromevalonate 5-phosphate <=> Isopentenyl phosphate + CO2 (R12895, EC 4.1.1.126). Catalysed by flavin prenyltransferase: KPNJ1_01638, KPNJ1_01144.
  1-Hydroxy-2-methyl-2-butenyl 4-diphosphate => Dimethylallyl diphosphate. Dimethylallyl diphosphate + 2 Oxidized ferredoxin + H2O <=> 1-Hydroxy-2-methyl-2-butenyl 4-diphosphate + 2 Reduced ferredoxin + 2 H+ (R08210, EC 1.17.7.4). Catalysed by 4-hydroxy-3-methylbut-2-en-1-yl diphosphate reductase: KPNJ1_04721.
  trans,trans-Farnesyl diphosphate => di-trans,poly-cis-Undecaprenyl diphosphate. trans,trans-Farnesyl diphosphate + 8 Isopentenyl diphosphate <=> di-trans,poly-cis-Undecaprenyl diphosphate + 8 Diphosphate (R06447, EC 2.5.1.31). Catalysed by undecaprenyl diphosphate synthase: KPNJ1_04533.
  trans,trans-Farnesyl diphosphate => all-trans-Octaprenyl diphosphate. trans,trans-Farnesyl diphosphate + 5 Isopentenyl diphosphate <=> all-trans-Octaprenyl diphosphate + 5 Diphosphate (R09248, EC 2.5.1.90). Catalysed by octaprenyl-diphosphate synthase: KPNJ1_00554.

Name of this pathway: Terpenoid backbone biosynthesis - Klebsiella pneumoniae 30660/NJST258_1
KEGG pathway kpa00900
Class: Metabolism > Metabolism of terpenoids and polyketides

## Modules complete in this genome
  C10-C20 isoprenoid biosynthesis, bacteria (M00364)
  C5 isoprenoid biosynthesis, non-mevalonate pathway (M00096)
